Model Exported from COBRA Toolbox (emilpaulitz/PCM): SLIME pseudo reaction (part 1 of 2)
Organism: an organism or community that the file does not name
210 reactions.

reaction | equation | compartment | EC | gene rule | PMID
SLIMEr_52: SLIME reaction | [FA0101] FA 16:0 [outerChloroplastEnvelopeMembrane] => FA 16:0 chain [chloroplast] + fatty acid backbone [chloroplast] | several | - | - | -
SLIMEr_1639: SLIME reaction [lipid pseudoreaction - chain] | FA 16:0 chain + FA 16:1(7Z) chain + FA 16:2(7Z,10Z) chain + FA 16:3(7Z,10Z,13Z) chain + FA 18:0 chain + FA 18:1(9Z) chain + FA 18:2(9Z,12Z) chain + FA 18:3(9Z,12Z,15Z) chain + Chlorophyll-a chain + Chlorophyll-b chain + Phytyl chain => Lipid chain | chloroplast | - | - | -
SLIMEr_1640: SLIME reaction [merge] | Lipid backbone + Lipid chain => Lipid | chloroplast | - | - | -
SLIMEr_1638: SLIME reaction [lipid pseudoreaction - backbone] | CDP-DG C34 backbone + Chlorophyll backbone + DG backbone + DGDG backbone + fatty acid backbone + LPA backbone + MGDG backbone + MGMG backbone + PA backbone + PC backbone + PG backbone + PGP backbone + SQDG backbone + TG backbone => Lipid backbone | chloroplast | - | - | -
SLIMEr_56: SLIME reaction | [FA0101] FA 18:0 [outerChloroplastEnvelopeMembrane] => FA 18:0 chain [chloroplast] + fatty acid backbone [chloroplast] | several | - | - | -
SLIMEr_59: SLIME reaction | [FA0101] FA 18:1(9Z) [outerChloroplastEnvelopeMembrane] => FA 18:1(9Z) chain [chloroplast] + fatty acid backbone [chloroplast] | several | - | - | -
SLIMEr_331: SLIME reaction | [GL0201] DG(16:0/16:0) [chloroplastMembrane] => 2 FA 16:0 chain [chloroplast] + DG backbone [chloroplast] | several | - | - | -
SLIMEr_411: SLIME reaction | DG backbone + DG backbone + DG backbone => DG backbone | chloroplast | - | - | -
SLIMEr_403: SLIME reaction | [GL0201] DG(18:1(9Z)/16:0), prokaryotic [chloroplastMembrane] => FA 16:0 chain [chloroplast] + FA 18:1(9Z) chain [chloroplast] + DG backbone [chloroplast] | several | - | - | -
SLIMEr_690: SLIME reaction | [GP1005] LPA(16:0/0:0) [chloroplastMembrane] => FA 16:0 chain [chloroplast] + LPA backbone [chloroplast] | several | - | - | -
SLIMEr_704: SLIME reaction | [GP1005] LPA(18:1(9Z)/0:0), prokaryotic [chloroplastMembrane] => FA 18:1(9Z) chain [chloroplast] + LPA backbone [chloroplast] | several | - | - | -
SLIMEr_806: SLIME reaction | [GP1001] PA(16:0/16:0) [chloroplastMembrane] => 2 FA 16:0 chain [chloroplast] + PA backbone [chloroplast] | several | - | - | -
SLIMEr_870: SLIME reaction | PA backbone + PA backbone + PA backbone => PA backbone | chloroplast | - | - | -
SLIMEr_1633: SLIME reaction | [GP1001] PA(18:1(9Z)/16:0), prokaryotic [chloroplastMembrane] => FA 16:0 chain [chloroplast] + FA 18:1(9Z) chain [chloroplast] + PA backbone [chloroplast] | several | - | - | -
SLIMEr_1635: SLIME reaction | [GP0101] PC(16:0/18:2(9Z,12Z)) [outerChloroplastEnvelopeMembrane] => FA 16:0 chain [chloroplast] + FA 18:2(9Z,12Z) chain [chloroplast] + PC backbone [chloroplast] | several | - | - | -
SLIMEr_908: SLIME reaction | PC backbone + PC backbone => PC backbone | chloroplast | - | - | -
SLIMEr_1636: SLIME reaction | [GP0101] PC(18:1(9Z)_18:2(9Z,12Z)) [outerChloroplastEnvelopeMembrane] => FA 18:1(9Z) chain [chloroplast] + FA 18:2(9Z,12Z) chain [chloroplast] + PC backbone [chloroplast] | several | - | - | -
SLIMEr_1637: SLIME reaction | [GP0101] PC(18:2(9Z,12Z)/18:2(9Z,12Z)) [outerChloroplastEnvelopeMembrane] => 2 FA 18:2(9Z,12Z) chain [chloroplast] + PC backbone [chloroplast] | several | - | - | -
SLIMEr_1634: SLIME reaction | [GP1001] PA(16:0/18:2(9Z,12Z)), eukaryotic [chloroplastMembrane] => FA 16:0 chain [chloroplast] + FA 18:2(9Z,12Z) chain [chloroplast] + PA backbone [chloroplast] | several | - | - | -
SLIMEr_821: SLIME reaction | [GP1001] PA(18:1(9Z)_18:2(9Z,12Z)) [chloroplastMembrane] => FA 18:1(9Z) chain [chloroplast] + FA 18:2(9Z,12Z) chain [chloroplast] + PA backbone [chloroplast] | several | - | - | -
SLIMEr_824: SLIME reaction | [GP1001] PA(18:2(9Z,12Z)/18:2(9Z,12Z)) [chloroplastMembrane] => 2 FA 18:2(9Z,12Z) chain [chloroplast] + PA backbone [chloroplast] | several | - | - | -
SLIMEr_399: SLIME reaction | [GL0201] DG(16:0/18:2(9Z,12Z)), eukaryotic [chloroplastMembrane] => FA 16:0 chain [chloroplast] + FA 18:2(9Z,12Z) chain [chloroplast] + DG backbone [chloroplast] | several | - | - | -
SLIMEr_345: SLIME reaction | [GL0201] DG(18:1(9Z)_18:2(9Z,12Z)) [chloroplastMembrane] => FA 18:1(9Z) chain [chloroplast] + FA 18:2(9Z,12Z) chain [chloroplast] + DG backbone [chloroplast] | several | - | - | -
SLIMEr_348: SLIME reaction | [GL0201] DG(18:2(9Z,12Z)/18:2(9Z,12Z)) [chloroplastMembrane] => 2 FA 18:2(9Z,12Z) chain [chloroplast] + DG backbone [chloroplast] | several | - | - | -
SLIMEr_770: SLIME reaction | [GL0501] MGDG(16:0/16:0) [chloroplastMembrane] => 2 FA 16:0 chain [chloroplast] + MGDG C32 backbone [chloroplast] | several | - | - | -
SLIMEr_798: SLIME reaction | MGDG C32 backbone + MGDG C34 backbone + MGDG C36 backbone => MGDG backbone | chloroplast | - | - | -
SLIMEr_771: SLIME reaction | [GL0501] MGDG(16:0/16:1(7Z)) [chloroplastMembrane] => FA 16:0 chain [chloroplast] + FA 16:1(7Z) chain [chloroplast] + MGDG C32 backbone [chloroplast] | several | - | - | -
SLIMEr_772: SLIME reaction | [GL0501] MGDG(16:1(7Z)/16:1(7Z)) [chloroplastMembrane] => 2 FA 16:1(7Z) chain [chloroplast] + MGDG C32 backbone [chloroplast] | several | - | - | -
SLIMEr_773: SLIME reaction | [GL0501] MGDG(16:0/16:2(7Z,10Z)) [chloroplastMembrane] => FA 16:0 chain [chloroplast] + FA 16:2(7Z,10Z) chain [chloroplast] + MGDG C32 backbone [chloroplast] | several | - | - | -
SLIMEr_774: SLIME reaction | [GL0501] MGDG(16:1(7Z)/16:2(7Z,10Z)) [chloroplastMembrane] => FA 16:1(7Z) chain [chloroplast] + FA 16:2(7Z,10Z) chain [chloroplast] + MGDG C32 backbone [chloroplast] | several | - | - | -
SLIMEr_775: SLIME reaction | [GL0501] MGDG(16:0/16:3(7Z,10Z,13Z)) [chloroplastMembrane] => FA 16:0 chain [chloroplast] + FA 16:3(7Z,10Z,13Z) chain [chloroplast] + MGDG C32 backbone [chloroplast] | several | - | - | -
SLIMEr_776: SLIME reaction | [GL0501] MGDG(16:2(7Z,10Z)/16:2(7Z,10Z)) [chloroplastMembrane] => 2 FA 16:2(7Z,10Z) chain [chloroplast] + MGDG C32 backbone [chloroplast] | several | - | - | -
SLIMEr_777: SLIME reaction | [GL0501] MGDG(16:2(7Z,10Z)/16:3(7Z,10Z,13Z)) [chloroplastMembrane] => FA 16:2(7Z,10Z) chain [chloroplast] + FA 16:3(7Z,10Z,13Z) chain [chloroplast] + MGDG C32 backbone [chloroplast] | several | - | - | -
SLIMEr_787: SLIME reaction | [GL0501] MGDG(18:1(9Z)/16:0), prokaryotic [chloroplastMembrane] => FA 16:0 chain [chloroplast] + FA 18:1(9Z) chain [chloroplast] + MGDG C34 backbone [chloroplast] | several | - | - | -
SLIMEr_788: SLIME reaction | [GL0501] MGDG(18:1(9Z)/16:1(7Z)), prokaryotic [chloroplastMembrane] => FA 16:1(7Z) chain [chloroplast] + FA 18:1(9Z) chain [chloroplast] + MGDG C34 backbone [chloroplast] | several | - | - | -
SLIMEr_789: SLIME reaction | [GL0501] MGDG(18:0/16:2(7Z,10Z)), prokaryotic [chloroplastMembrane] => FA 16:2(7Z,10Z) chain [chloroplast] + FA 18:0 chain [chloroplast] + MGDG C34 backbone [chloroplast] | several | - | - | -
SLIMEr_790: SLIME reaction | [GL0501] MGDG(18:2(9Z,12Z)/16:1(7Z)), prokaryotic [chloroplastMembrane] => FA 16:1(7Z) chain [chloroplast] + FA 18:2(9Z,12Z) chain [chloroplast] + MGDG C34 backbone [chloroplast] | several | - | - | -
SLIMEr_791: SLIME reaction | [GL0501] MGDG(18:1(9Z)/16:2(7Z,10Z)), prokaryotic [chloroplastMembrane] => FA 16:2(7Z,10Z) chain [chloroplast] + FA 18:1(9Z) chain [chloroplast] + MGDG C34 backbone [chloroplast] | several | - | - | -
SLIMEr_792: SLIME reaction | [GL0501] MGDG(18:0/16:3(7Z,10Z,13Z)), prokaryotic [chloroplastMembrane] => FA 16:3(7Z,10Z,13Z) chain [chloroplast] + FA 18:0 chain [chloroplast] + MGDG C34 backbone [chloroplast] | several | - | - | -
SLIMEr_793: SLIME reaction | [GL0501] MGDG(18:2(9Z,12Z)/16:2(7Z,10Z)), prokaryotic [chloroplastMembrane] => FA 16:2(7Z,10Z) chain [chloroplast] + FA 18:2(9Z,12Z) chain [chloroplast] + MGDG C34 backbone [chloroplast] | several | - | - | -
SLIMEr_794: SLIME reaction | [GL0501] MGDG(18:1(9Z)/16:3(7Z,10Z,13Z)), prokaryotic [chloroplastMembrane] => FA 16:3(7Z,10Z,13Z) chain [chloroplast] + FA 18:1(9Z) chain [chloroplast] + MGDG C34 backbone [chloroplast] | several | - | - | -
SLIMEr_795: SLIME reaction | [GL0501] MGDG(18:2(9Z,12Z)/16:3(7Z,10Z,13Z)), prokaryotic [chloroplastMembrane] => FA 16:3(7Z,10Z,13Z) chain [chloroplast] + FA 18:2(9Z,12Z) chain [chloroplast] + MGDG C34 backbone [chloroplast] | several | - | - | -
SLIMEr_796: SLIME reaction | [GL0501] MGDG(18:3(9Z,12Z,15Z)/16:2(7Z,10Z)), prokaryotic [chloroplastMembrane] => FA 16:2(7Z,10Z) chain [chloroplast] + FA 18:3(9Z,12Z,15Z) chain [chloroplast] + MGDG C34 backbone [chloroplast] | several | - | - | -
SLIMEr_797: SLIME reaction | [GL0501] MGDG(18:3(9Z,12Z,15Z)/16:3(7Z,10Z,13Z)), prokaryotic [chloroplastMembrane] => FA 16:3(7Z,10Z,13Z) chain [chloroplast] + FA 18:3(9Z,12Z,15Z) chain [chloroplast] + MGDG C34 backbone [chloroplast] | several | - | - | -
SLIMEr_778: SLIME reaction | [GL0501] MGDG(18:0/18:2(9Z,12Z)) [chloroplastMembrane] => FA 18:0 chain [chloroplast] + FA 18:2(9Z,12Z) chain [chloroplast] + MGDG C36 backbone [chloroplast] | several | - | - | -
SLIMEr_779: SLIME reaction | [GL0501] MGDG(18:0/18:3(9Z,12Z,15Z)) [chloroplastMembrane] => FA 18:0 chain [chloroplast] + FA 18:3(9Z,12Z,15Z) chain [chloroplast] + MGDG C36 backbone [chloroplast] | several | - | - | -
SLIMEr_780: SLIME reaction | [GL0501] MGDG(18:1(9Z)/18:2(9Z,12Z)) [chloroplastMembrane] => FA 18:1(9Z) chain [chloroplast] + FA 18:2(9Z,12Z) chain [chloroplast] + MGDG C36 backbone [chloroplast] | several | - | - | -
SLIMEr_781: SLIME reaction | [GL0501] MGDG(18:1(9Z)/18:3(9Z,12Z,15Z)) [chloroplastMembrane] => FA 18:1(9Z) chain [chloroplast] + FA 18:3(9Z,12Z,15Z) chain [chloroplast] + MGDG C36 backbone [chloroplast] | several | - | - | -
SLIMEr_782: SLIME reaction | [GL0501] MGDG(18:2(9Z,12Z)/18:2(9Z,12Z)) [chloroplastMembrane] => 2 FA 18:2(9Z,12Z) chain [chloroplast] + MGDG C36 backbone [chloroplast] | several | - | - | -
SLIMEr_783: SLIME reaction | [GL0501] MGDG(18:2(9Z,12Z)_18:3(9Z,12Z,15Z)) [chloroplastMembrane] => FA 18:2(9Z,12Z) chain [chloroplast] + FA 18:3(9Z,12Z,15Z) chain [chloroplast] + MGDG C36 backbone [chloroplast] | several | - | - | -
SLIMEr_784: SLIME reaction | [GL0501] MGDG(18:3(9Z,12Z,15Z)/18:3(9Z,12Z,15Z)) [chloroplastMembrane] => 2 FA 18:3(9Z,12Z,15Z) chain [chloroplast] + MGDG C36 backbone [chloroplast] | several | - | - | -
SLIMEr_785: SLIME reaction | [GL0501] MGDG(16:0/18:2(9Z,12Z)), eukaryotic [chloroplastMembrane] => FA 16:0 chain [chloroplast] + FA 18:2(9Z,12Z) chain [chloroplast] + MGDG C34 backbone [chloroplast] | several | - | - | -
SLIMEr_786: SLIME reaction | [GL0501] MGDG(16:0/18:3(9Z,12Z,15Z)), eukaryotic [chloroplastMembrane] => FA 16:0 chain [chloroplast] + FA 18:3(9Z,12Z,15Z) chain [chloroplast] + MGDG C34 backbone [chloroplast] | several | - | - | -
SLIMEr_412: SLIME reaction | [GL0501] DGDG(16:0/16:0) [chloroplastMembrane] => 2 FA 16:0 chain [chloroplast] + DGDG C32 backbone [chloroplast] | several | - | - | -
SLIMEr_456: SLIME reaction | DGDG C32 backbone + DGDG C34 backbone + DGDG C36 backbone => DGDG backbone | chloroplast | - | - | -
SLIMEr_414: SLIME reaction | [GL0501] DGDG(16:0_16:1(7Z)) [chloroplastMembrane] => FA 16:0 chain [chloroplast] + FA 16:1(7Z) chain [chloroplast] + DGDG C32 backbone [chloroplast] | several | - | - | -
SLIMEr_416: SLIME reaction | [GL0501] DGDG(16:1(7Z)/16:1(7Z)) [chloroplastMembrane] => 2 FA 16:1(7Z) chain [chloroplast] + DGDG C32 backbone [chloroplast] | several | - | - | -
SLIMEr_418: SLIME reaction | [GL0501] DGDG(16:1(7Z)_16:2(7Z,10Z)) [chloroplastMembrane] => FA 16:1(7Z) chain [chloroplast] + FA 16:2(7Z,10Z) chain [chloroplast] + DGDG C32 backbone [chloroplast] | several | - | - | -
SLIMEr_420: SLIME reaction | [GL0501] DGDG(16:2(7Z,10Z)/16:2(7Z,10Z)) [chloroplastMembrane] => 2 FA 16:2(7Z,10Z) chain [chloroplast] + DGDG C32 backbone [chloroplast] | several | - | - | -
SLIMEr_422: SLIME reaction | [GL0501] DGDG(16:2(7Z,10Z)/16:3(7Z,10Z,13Z)) [chloroplastMembrane] => FA 16:2(7Z,10Z) chain [chloroplast] + FA 16:3(7Z,10Z,13Z) chain [chloroplast] + DGDG C32 backbone [chloroplast] | several | - | - | -
SLIMEr_424: SLIME reaction | [GL0501] DGDG(18:1(9Z)_18:2(9Z,12Z)) [chloroplastMembrane] => FA 18:1(9Z) chain [chloroplast] + FA 18:2(9Z,12Z) chain [chloroplast] + DGDG C36 backbone [chloroplast] | several | - | - | -
SLIMEr_426: SLIME reaction | [GL0501] DGDG(18:2(9Z,12Z)/18:2(9Z,12Z)) [chloroplastMembrane] => 2 FA 18:2(9Z,12Z) chain [chloroplast] + DGDG C36 backbone [chloroplast] | several | - | - | -
SLIMEr_428: SLIME reaction | [GL0501] DGDG(18:2(9Z,12Z)_18:3(9Z,12Z,15Z)) [chloroplastMembrane] => FA 18:2(9Z,12Z) chain [chloroplast] + FA 18:3(9Z,12Z,15Z) chain [chloroplast] + DGDG C36 backbone [chloroplast] | several | - | - | -
SLIMEr_430: SLIME reaction | [GL0501] DGDG(18:3(9Z,12Z,15Z)/18:3(9Z,12Z,15Z)) [chloroplastMembrane] => 2 FA 18:3(9Z,12Z,15Z) chain [chloroplast] + DGDG C36 backbone [chloroplast] | several | - | - | -
SLIMEr_432: SLIME reaction | [GL0501] DGDG(16:0/18:2(9Z,12Z)), eukaryotic [chloroplastMembrane] => FA 16:0 chain [chloroplast] + FA 18:2(9Z,12Z) chain [chloroplast] + DGDG C34 backbone [chloroplast] | several | - | - | -
SLIMEr_434: SLIME reaction | [GL0501] DGDG(16:0/18:3(9Z,12Z,15Z)), eukaryotic [chloroplastMembrane] => FA 16:0 chain [chloroplast] + FA 18:3(9Z,12Z,15Z) chain [chloroplast] + DGDG C34 backbone [chloroplast] | several | - | - | -
SLIMEr_436: SLIME reaction | [GL0501] DGDG(18:1(9Z)/16:0), prokaryotic [chloroplastMembrane] => FA 16:0 chain [chloroplast] + FA 18:1(9Z) chain [chloroplast] + DGDG C34 backbone [chloroplast] | several | - | - | -
SLIMEr_438: SLIME reaction | [GL0501] DGDG(18:1(9Z)/16:1(7Z)), prokaryotic [chloroplastMembrane] => FA 16:1(7Z) chain [chloroplast] + FA 18:1(9Z) chain [chloroplast] + DGDG C34 backbone [chloroplast] | several | - | - | -
SLIMEr_440: SLIME reaction | [GL0501] DGDG(18:2(9Z,12Z)/16:0), prokaryotic [chloroplastMembrane] => FA 16:0 chain [chloroplast] + FA 18:2(9Z,12Z) chain [chloroplast] + DGDG C34 backbone [chloroplast] | several | - | - | -
SLIMEr_442: SLIME reaction | [GL0501] DGDG(18:2(9Z,12Z)/16:1(7Z)), prokaryotic [chloroplastMembrane] => FA 16:1(7Z) chain [chloroplast] + FA 18:2(9Z,12Z) chain [chloroplast] + DGDG C34 backbone [chloroplast] | several | - | - | -
SLIMEr_444: SLIME reaction | [GL0501] DGDG(18:1(9Z)/16:2(7Z,10Z)), prokaryotic [chloroplastMembrane] => FA 16:2(7Z,10Z) chain [chloroplast] + FA 18:1(9Z) chain [chloroplast] + DGDG C34 backbone [chloroplast] | several | - | - | -
SLIMEr_446: SLIME reaction | [GL0501] DGDG(18:3(9Z,12Z,15Z)/16:0), prokaryotic [chloroplastMembrane] => FA 16:0 chain [chloroplast] + FA 18:3(9Z,12Z,15Z) chain [chloroplast] + DGDG C34 backbone [chloroplast] | several | - | - | -
SLIMEr_448: SLIME reaction | [GL0501] DGDG(18:2(9Z,12Z)/16:2(7Z,10Z)), prokaryotic [chloroplastMembrane] => FA 16:2(7Z,10Z) chain [chloroplast] + FA 18:2(9Z,12Z) chain [chloroplast] + DGDG C34 backbone [chloroplast] | several | - | - | -
SLIMEr_450: SLIME reaction | [GL0501] DGDG(18:2(9Z,12Z)/16:3(7Z,10Z,13Z)), prokaryotic [chloroplastMembrane] => FA 16:3(7Z,10Z,13Z) chain [chloroplast] + FA 18:2(9Z,12Z) chain [chloroplast] + DGDG C34 backbone [chloroplast] | several | - | - | -
SLIMEr_452: SLIME reaction | [GL0501] DGDG(18:3(9Z,12Z,15Z)/16:2(7Z,10Z)), prokaryotic [chloroplastMembrane] => FA 16:2(7Z,10Z) chain [chloroplast] + FA 18:3(9Z,12Z,15Z) chain [chloroplast] + DGDG C34 backbone [chloroplast] | several | - | - | -
SLIMEr_454: SLIME reaction | [GL0501] DGDG(18:3(9Z,12Z,15Z)/16:3(7Z,10Z,13Z)), prokaryotic [chloroplastMembrane] => FA 16:3(7Z,10Z,13Z) chain [chloroplast] + FA 18:3(9Z,12Z,15Z) chain [chloroplast] + DGDG C34 backbone [chloroplast] | several | - | - | -
SLIMEr_1063: SLIME reaction | [GP0401] PG(18:1(9Z)/16:0), prokaryotic [chloroplastMembrane] => FA 16:0 chain [chloroplast] + FA 18:1(9Z) chain [chloroplast] + PG backbone [chloroplast] | several | - | - | -
SLIMEr_1064: SLIME reaction | [GP0401] PG(18:1(9Z)/16:1(3E)), prokaryotic [chloroplastMembrane] => FA 16:1(7Z) chain [chloroplast] + FA 18:1(9Z) chain [chloroplast] + PG backbone [chloroplast] | several | - | - | -
SLIMEr_1065: SLIME reaction | [GP0401] PG(18:2(9Z,12Z)/16:1(3E)), prokaryotic [chloroplastMembrane] => FA 16:1(7Z) chain [chloroplast] + FA 18:2(9Z,12Z) chain [chloroplast] + PG backbone [chloroplast] | several | - | - | -
SLIMEr_1066: SLIME reaction | [GP0401] PG(18:3(9Z,12Z,15Z)/16:1(3E)), prokaryotic [chloroplastMembrane] => FA 16:1(7Z) chain [chloroplast] + FA 18:3(9Z,12Z,15Z) chain [chloroplast] + PG backbone [chloroplast] | several | - | - | -
SLIMEr_1067: SLIME reaction | [GP0501] PGP(18:1(9Z)/16:0), prokaryotic [chloroplastMembrane] => FA 16:0 chain [chloroplast] + FA 18:1(9Z) chain [chloroplast] + PGP backbone [chloroplast] | several | - | - | -
SLIMEr_145: SLIME reaction | [GP1301] CDP-DG(18:1(9Z)/16:0), prokaryotic [chloroplastMembrane] => FA 16:0 chain [chloroplast] + FA 18:1(9Z) chain [chloroplast] + CDP-DG C34 backbone [chloroplast] | several | - | - | -
SLIMEr_1273: SLIME reaction | [GL0501] SQDG(16:0/18:2(9Z,12Z)), eukaryotic [chloroplastMembrane] => FA 16:0 chain [chloroplast] + FA 18:2(9Z,12Z) chain [chloroplast] + SQDG backbone [chloroplast] | several | - | - | -
SLIMEr_1274: SLIME reaction | [GL0501] SQDG(16:0/18:3(9Z,12Z,15Z)), eukaryotic [chloroplastMembrane] => FA 16:0 chain [chloroplast] + FA 18:3(9Z,12Z,15Z) chain [chloroplast] + SQDG backbone [chloroplast] | several | - | - | -
SLIMEr_1275: SLIME reaction | [GL0501] SQDG(18:1(9Z)/16:0), prokaryotic [chloroplastMembrane] => FA 16:0 chain [chloroplast] + FA 18:1(9Z) chain [chloroplast] + SQDG backbone [chloroplast] | several | - | - | -
SLIMEr_1276: SLIME reaction | [GL0501] SQDG(18:2(9Z,12Z)/16:0), prokaryotic [chloroplastMembrane] => FA 16:0 chain [chloroplast] + FA 18:2(9Z,12Z) chain [chloroplast] + SQDG backbone [chloroplast] | several | - | - | -
SLIMEr_1277: SLIME reaction | [GL0501] SQDG(18:3(9Z,12Z,15Z)/16:0), prokaryotic [chloroplastMembrane] => FA 16:0 chain [chloroplast] + FA 18:3(9Z,12Z,15Z) chain [chloroplast] + SQDG backbone [chloroplast] | several | - | - | -
SLIMEr_799: SLIME reaction | [GL0401] MGMG(0:0/16:2(7Z,10Z)) => FA 16:2(7Z,10Z) chain + MGMG backbone | chloroplast | - | - | -
SLIMEr_800: SLIME reaction | [GL0401] MGMG(0:0/16:3(7Z,10Z,13Z)) => FA 16:3(7Z,10Z,13Z) chain + MGMG backbone | chloroplast | - | - | -
SLIMEr_801: SLIME reaction | [GL0401] MGMG(0:0/18:2(9Z,12Z)) => FA 18:2(9Z,12Z) chain + MGMG backbone | chloroplast | - | - | -
SLIMEr_802: SLIME reaction | [GL0401] MGMG(0:0/18:3(9Z,12Z,15Z)) => FA 18:3(9Z,12Z,15Z) chain + MGMG backbone | chloroplast | - | - | -
SLIMEr_332: SLIME reaction | [GL0201] DG(16:1(7Z)_16:0) [chloroplastMembrane] => FA 16:0 chain [chloroplast] + FA 16:1(7Z) chain [chloroplast] + DG backbone [chloroplast] | several | - | - | -
SLIMEr_333: SLIME reaction | [GL0201] DG(16:1(7Z)/16:1(7Z)) [chloroplastMembrane] => 2 FA 16:1(7Z) chain [chloroplast] + DG backbone [chloroplast] | several | - | - | -
SLIMEr_334: SLIME reaction | [GL0201] DG(16:1(7Z)_16:2(7Z,10Z)) [chloroplastMembrane] => FA 16:1(7Z) chain [chloroplast] + FA 16:2(7Z,10Z) chain [chloroplast] + DG backbone [chloroplast] | several | - | - | -
SLIMEr_335: SLIME reaction | [GL0201] DG(16:2(7Z,10Z)/16:2(7Z,10Z)) [chloroplastMembrane] => 2 FA 16:2(7Z,10Z) chain [chloroplast] + DG backbone [chloroplast] | several | - | - | -
SLIMEr_336: SLIME reaction | [GL0201] DG(16:2(7Z,10Z)/16:3(7Z,10Z,13Z)) [chloroplastMembrane] => FA 16:2(7Z,10Z) chain [chloroplast] + FA 16:3(7Z,10Z,13Z) chain [chloroplast] + DG backbone [chloroplast] | several | - | - | -
SLIMEr_350: SLIME reaction | [GL0201] DG(18:2(9Z,12Z)_18:3(9Z,12Z,15Z)) [chloroplastMembrane] => FA 18:2(9Z,12Z) chain [chloroplast] + FA 18:3(9Z,12Z,15Z) chain [chloroplast] + DG backbone [chloroplast] | several | - | - | -
SLIMEr_352: SLIME reaction | [GL0201] DG(18:3(9Z,12Z,15Z)/18:3(9Z,12Z,15Z)) [chloroplastMembrane] => 2 FA 18:3(9Z,12Z,15Z) chain [chloroplast] + DG backbone [chloroplast] | several | - | - | -
SLIMEr_401: SLIME reaction | [GL0201] DG(16:0/18:3(9Z,12Z,15Z)), eukaryotic [chloroplastMembrane] => FA 16:0 chain [chloroplast] + FA 18:3(9Z,12Z,15Z) chain [chloroplast] + DG backbone [chloroplast] | several | - | - | -
SLIMEr_404: SLIME reaction | [GL0201] DG(18:1(9Z)/16:1(7Z)), prokaryotic [chloroplastMembrane] => FA 16:1(7Z) chain [chloroplast] + FA 18:1(9Z) chain [chloroplast] + DG backbone [chloroplast] | several | - | - | -
SLIMEr_405: SLIME reaction | [GL0201] DG(18:1(9Z)/16:2(7Z,10Z)), prokaryotic [chloroplastMembrane] => FA 16:2(7Z,10Z) chain [chloroplast] + FA 18:1(9Z) chain [chloroplast] + DG backbone [chloroplast] | several | - | - | -
SLIMEr_406: SLIME reaction | [GL0201] DG(18:2(9Z,12Z)/16:1(7Z)), prokaryotic [chloroplastMembrane] => FA 16:1(7Z) chain [chloroplast] + FA 18:2(9Z,12Z) chain [chloroplast] + DG backbone [chloroplast] | several | - | - | -
SLIMEr_407: SLIME reaction | [GL0201] DG(18:2(9Z,12Z)/16:2(7Z,10Z)), prokaryotic [chloroplastMembrane] => FA 16:2(7Z,10Z) chain [chloroplast] + FA 18:2(9Z,12Z) chain [chloroplast] + DG backbone [chloroplast] | several | - | - | -
SLIMEr_408: SLIME reaction | [GL0201] DG(18:2(9Z,12Z)/16:3(7Z,10Z,13Z)), prokaryotic [chloroplastMembrane] => FA 16:3(7Z,10Z,13Z) chain [chloroplast] + FA 18:2(9Z,12Z) chain [chloroplast] + DG backbone [chloroplast] | several | - | - | -
SLIMEr_409: SLIME reaction | [GL0201] DG(18:3(9Z,12Z,15Z)/16:2(7Z,10Z)), prokaryotic [chloroplastMembrane] => FA 16:2(7Z,10Z) chain [chloroplast] + FA 18:3(9Z,12Z,15Z) chain [chloroplast] + DG backbone [chloroplast] | several | - | - | -
SLIMEr_410: SLIME reaction | [GL0201] DG(18:3(9Z,12Z,15Z)/16:3(7Z,10Z,13Z)), prokaryotic [chloroplastMembrane] => FA 16:3(7Z,10Z,13Z) chain [chloroplast] + FA 18:3(9Z,12Z,15Z) chain [chloroplast] + DG backbone [chloroplast] | several | - | - | -
SLIMEr_1281: SLIME reaction | [GL0301] TG(16:0/16:0/16:0) [plastoglobuli] => 3 FA 16:0 chain [chloroplast] + TG backbone [chloroplast] | several | - | - | -
SLIMEr_1591: SLIME reaction | TG backbone + TG backbone + TG backbone + TG backbone => TG backbone | chloroplast | - | - | -
SLIMEr_1282: SLIME reaction | [GL0301] TG(16:0_16:0_16:1(7Z)) [plastoglobuli] => 2 FA 16:0 chain [chloroplast] + FA 16:1(7Z) chain [chloroplast] + TG backbone [chloroplast] | several | - | - | -
SLIMEr_1283: SLIME reaction | [GL0301] TG(16:0_16:1(7Z)_16:1(7Z)) [plastoglobuli] => FA 16:0 chain [chloroplast] + 2 FA 16:1(7Z) chain [chloroplast] + TG backbone [chloroplast] | several | - | - | -
SLIMEr_1284: SLIME reaction | [GL0301] TG(16:0/16:0/16:2(7Z,10Z)) [plastoglobuli] => 2 FA 16:0 chain [chloroplast] + FA 16:2(7Z,10Z) chain [chloroplast] + TG backbone [chloroplast] | several | - | - | -
SLIMEr_1285: SLIME reaction | [GL0301] TG(16:0_16:1(7Z)_16:2(7Z,10Z)) [plastoglobuli] => FA 16:0 chain [chloroplast] + FA 16:1(7Z) chain [chloroplast] + FA 16:2(7Z,10Z) chain [chloroplast] + TG backbone [chloroplast] | several | - | - | -